One subsystem of AGORA2 Enterococcus faecalis UAA943, a genome-scale metabolic model of Enterococcus faecalis UAA943, version 2.01: 11 reactions and 13 genes.

1. adenylsuccinate lyase, EC 4.3.2.2
   N6-(1,2-Dicarboxyethyl)-AMP <-> AMP + Fumarate  (cytosol)
   Genes: SCU_RS13640
   Rhea 16856; KEGG R01083; MetaNetX MNXR95493

2. adenylosuccinate lyase, EC 4.3.2.2
   (S)-2-[5-Amino-1-(5-phospho-D-ribosyl)imidazole-4-carboxamido]succinate <-> 5-Amino-1-(5-Phospho-D-ribosyl)imidazole-4-carboxamide + Fumarate  (cytosol)
   Genes: SCU_RS13640
   MetaNetX MNXR95494

3. Phosphoribosylaminoimidazolecarboxamide Formyltransferase, EC 2.1.2.3
   10-Formyltetrahydrofolate + 5-Amino-1-(5-Phospho-D-ribosyl)imidazole-4-carboxamide <-> 5-Formamido-1-(5-phospho-D-ribosyl)imidazole-4-carboxamide + 5,6,7,8-Tetrahydrofolate  (cytosol)
   Genes: 1157377.3.1721_12.peg
   Rhea 22195; KEGG R04560; MetaNetX MNXR95639

4. IMP Cyclohydrolase, EC 2.1.2.3, 3.5.4.10
   H2O + IMP <-> 5-Formamido-1-(5-phospho-D-ribosyl)imidazole-4-carboxamide  (cytosol)
   Genes: 1157377.3.1721_12.peg
   Rhea 18448; KEGG R01127; MetaNetX MNXR100783

5. Glutamine Phosphoribosyldiphosphate Amidotransferase, EC 2.4.2.14
   L-glutamine + H2O + 5-Phospho-alpha-D-ribose 1-diphosphate -> L-glutamate + Diphosphate + 5-Phospho-beta-D-ribosylamine  (cytosol)
   Genes: 1157377.3.1724.peg
   Rhea 14908; KEGG R01072; MetaNetX MNXR100287

6. phosphoribosylglycinamide synthetase, EC 6.3.4.13
   ATP + Glycine + 5-Phospho-beta-D-ribosylamine -> ADP + N1-(5-Phospho-D-ribosyl)glycinamide + H+ + phosphate  (cytosol)
   Genes: 1157377.3.1720.peg
   MetaNetX MNXR69784

7. phosphoribosylglycinamide formyltransferase, irreversible, EC 2.1.2.2
   10-Formyltetrahydrofolate + N1-(5-Phospho-D-ribosyl)glycinamide -> N2-Formyl-N1-(5-phospho-D-ribosyl)glycinamide + H+ + 5,6,7,8-Tetrahydrofolate  (cytosol)
   Genes: 1157377.3.1722_3.peg
   MetaNetX MNXR2551

8. Phosphoribosylformylglycinamidine Synthase, EC 6.3.5.3
   ATP + N2-Formyl-N1-(5-phospho-D-ribosyl)glycinamide + L-glutamine + H2O -> ADP + 2-(Formamido)-N1-(5-phospho-D-ribosyl)acetamidine + L-glutamate + H+ + phosphate  (cytosol)
   Genes: 1157377.3.1725_5.peg or 1157377.3.1726_6.peg or 1157377.3.1727_7.peg
   MetaNetX MNXR103165

9. phosphoribosylaminoimidazole synthase, EC 6.3.3.1
   ATP + 2-(Formamido)-N1-(5-phospho-D-ribosyl)acetamidine -> ADP + 5-amino-1-(5-phospho-D-ribosyl)imidazole + 2 H+ + phosphate  (cytosol)
   Genes: 1157377.3.1723_8.peg
   MetaNetX MNXR103157

10. Phosphoribosylaminoimidazole carboxylase, EC 4.1.1.21
   5-amino-1-(5-phospho-D-ribosyl)imidazole + ATP + Bicarbonate -> 5-amino-1-(5-phospho-D-ribosyl)imidazole-4-carboxylate + ADP + H+ + phosphate  (cytosol)
   Genes: 1157377.3.1729_9.peg or 1157377.3.1730_22.peg or 1157377.3.2023_9.peg
   MetaNetX MNXR79878

11. phosphoribosylaminoimidazolesuccinocarboxamide synthase, EC 6.3.2.6
   5-amino-1-(5-phospho-D-ribosyl)imidazole-4-carboxylate + L-aspartate + ATP -> (S)-2-[5-Amino-1-(5-phospho-D-ribosyl)imidazole-4-carboxamido]succinate + ADP + H+ + phosphate  (cytosol)
   Genes: 1157377.3.1728_10.peg
   MetaNetX MNXR103158

Genes: SCU_RS13640, 1157377.3.1721_12.peg, 1157377.3.1729_9.peg, 1157377.3.1730_22.peg, 1157377.3.2023_9.peg, 1157377.3.1722_3.peg, 1157377.3.1724.peg, 1157377.3.1720.peg, 1157377.3.1723_8.peg, 1157377.3.1728_10.peg, 1157377.3.1725_5.peg, 1157377.3.1726_6.peg, 1157377.3.1727_7.peg

Subsystem: Purine synthesis